Butanoate metabolism in Lactobacillus plantarum JDM1
Subsystem of AGORA2 Lactobacillus plantarum JDM1, a genome-scale metabolic model of Lactobacillus plantarum JDM1, version 2.01. It holds 3 reactions and 2 genes.
Reactions are grouped by the subsystem they have in other AGORA2 strains.

reaction | equation | compartment | EC | gene rule | PMID
ACLDC: acetolactate decarboxylase | (S)-2-Acetolactate + H+ => (R)-Acetoin + CO2 | cytoplasm | 4.1.1.5 | 644042.15.peg.1736 | -
SSALxr: succinate-semialdehyde dehydrogenase (NAD), reversible | H2O + NAD+ + Succinic semialdehyde <=> 2 H+ + NADH + Succinate | cytoplasm | 1.2.1.16, 1.2.1.24 | 644042.15.peg.2550 | -
SSALyr: succinate-semialdehyde dehydrogenase (NADP), reversible | H2O + NADP+ + Succinic semialdehyde <=> 2 H+ + NADPH + Succinate | cytoplasm | 1.2.1.16 | 644042.15.peg.2550 | -